Aromatic Compound degradation in an organism or community that the file does not name
Subsystem of SRR9274651.asm1 (Gibbons-Lab/2021_microbiome_course_data), a genome-scale metabolic model of an organism or community that the file does not name. It holds 5 reactions and 3 genes.
The model file names no subsystems; reactions are grouped by the subsystem or pathway that their identifiers have in BiGG, VMH, KEGG or MetaCyc, so a group may be only a fragment of its pathway.

1. Benzyl alcohol dehydrogenase, EC 1.1.1.1, 1.1.1.21, 1.1.1.90
   Benzyl alcohol + NAD+ ⇌ Benzaldehyde + H+ + NADH  (cytosol)
   Genes: k141_7_74

2. Benzaldehyde dehydrogenase, EC 1.2.1.28, 1.2.1.29
   Benzaldehyde + H2O + NAD+ ⇌ Benzoate + 2 H+ + NADH  (cytosol)

3. Succinyl:benzoate CoA transferase
   Benzoate + 4 H+ + Succinyl-CoA ⇌ Benzoyl-CoA + Succinate  (cytosol)

4. Benzoylsuccinyl-CoA thiolase
   CoA + 4 H+ + O-Succinylbenzoyl-CoA ⇌ Benzoyl-CoA + Succinyl-CoA  (cytosol)

5. 2-[hydroxy(phenyl)methyl]-succinyl-CoA dehydrogenase
   (Hydroxymethylphenyl)succinyl-CoA + NAD+ ⇌ H+ + NADH + O-Succinylbenzoyl-CoA  (cytosol)
   Genes: k141_11_34 and k141_16_12